Vitamin B12 metabolism in Streptococcus mutans M21
Subsystem of AGORA2 Streptococcus mutans M21, a genome-scale metabolic model of Streptococcus mutans M21, version 2.01. It holds 10 reactions and 1 gene.

- Adenosyl cobyrinate diamide + 4 ATP + 4 L-glutamine + 4 H2O => adenosyl-cobyric acid + 4 ADP + 4 L-glutamate + 4 H+ + 4 phosphate in the cytosol. adenosylcobyric acid synthase (glutamine-hydrolysing) (EC 6.3.5.10), encoded by 857133.3.971.peg.
- ATP + Cobinamide + H+ <=> Adenosyl cobinamide + triphosphate(5-) in the cytosol. Cobinamide adenyltransferase (EC 2.5.1.17), no gene assigned.
- Adenosyl cobinamide + ATP => Adenosyl cobinamide phosphate + ADP + H+ in the cytosol. Adenosyl cobinamide kinase (EC 2.7.1.156), no gene assigned.
- Adenosyl cobinamide phosphate + GTP + H+ => Adenosine-GDP-cobinamide + Diphosphate in the cytosol. Adenosyl cobinamide phosphate guanyltransferase (EC 2.7.1.156), no gene assigned.
- Adenosine-GDP-cobinamide + N1-(alpha-D-ribosyl)-5,6-dimethylbenzimidazole => Adenosylcobalamin + GMP + H+ in the cytosol. Adenosylcobalamin 5-phosphate synthase (EC 3.1.3.73), no gene assigned.
- 3 Fumarate + Protoporphyrinogen IX => Protoporphyrin + 3 Succinate in the cytosol. protoporphyrinogen oxidase (anaerobic) (EC 1.3.3.4), no gene assigned.
- N1-(5-Phospho-alpha-D-ribosyl)-5,6-dimethylbenzimidazole + H2O => phosphate + N1-(alpha-D-ribosyl)-5,6-dimethylbenzimidazole in the cytosol. alpha-ribazole 5-phosphate phosphatase (EC 3.1.3.-), no gene assigned.
- 2 S-Adenosyl-L-methionine + Uroporphyrinogen III => 2 S-Adenosyl-L-homocysteine + dihydrosirohydrochlorin + H+ in the cytosol. uroporphyrinogen methyltransferase (EC 2.1.1.107), no gene assigned.
- dihydrosirohydrochlorin + NAD+ => H+ + NADH + sirohydrochlorin in the cytosol. sirohydrochlorin dehydrogenase (NAD) (EC 1.3.1.76, 2.1.1.107), no gene assigned.
- Fe2+ + sirohydrochlorin => 3 H+ + Siroheme in the cytosol. sirohydrochlorin ferrochelatase (EC 2.1.1.107, 1.3.1.76, 4.99.1.4), no gene assigned.